Enterobacter-Hormaechei (paromita98/RECONSTRUCTION-OF-GENOME-SCALE-METABOLIC-MODEL): pyrimidine deoxyribonucleotide phosphorylation
Organism: Enterobacter hormaechei
15 reactions and 4 genes.

reaction | equation | compartment | EC | gene rule | PMID
rxn00107_c0: ATP:2'-deoxy-5-hydroxymethylcytidine-5'-diphosphate phosphotransferase | ATP + 2'-Deoxy-5-hydroxymethylcytidine-5'-diphosphate <-> ADP + 2'-Deoxy-5-hydroxymethylcytidine-5'-triphosphate | cytosol | 2.7.4.6 | NZ_CP035385_1_3458865_3458437 | -
rxn00117_c0: ATP:UDP phosphotransferase | ATP + UDP <-> ADP + UTP | cytosol | 2.7.4.6 | NZ_CP035385_1_3458865_3458437 | -
rxn00237_c0: ATP:GDP phosphotransferase | ATP + GDP <-> ADP + GTP | cytosol | 2.7.4.6 | NZ_CP035385_1_3458865_3458437 | -
rxn00238_c0: ATP:nucleoside-diphosphate phosphotransferase | ATP + NDP <-> ADP + NTP | cytosol | 2.7.4.6 | NZ_CP035385_1_3458865_3458437 | -
rxn00409_c0: ATP:CDP phosphotransferase | ATP + CDP <-> ADP + CTP | cytosol | 2.7.4.6 | NZ_CP035385_1_3458865_3458437 | -
rxn00515_c0: ATP:IDP phosphotransferase | ATP + IDP <-> ADP + ITP | cytosol | 2.7.4.6 | NZ_CP035385_1_3458865_3458437 | -
rxn00839_c0: ATP:dADP phosphotransferase | ATP + dADP <-> ADP + dATP | cytosol | 2.7.4.6 | NZ_CP035385_1_3458865_3458437 | -
rxn01353_c0: ATP:dGDP phosphotransferase | ATP + dGDP <-> ADP + dGTP | cytosol | 2.7.4.6 | NZ_CP035385_1_3458865_3458437 | -
rxn01513_c0: ATP:dTMP phosphotransferase | H+ + ATP + dTMP <-> ADP + dTDP | cytosol | 2.7.4.12, 2.7.4.13, 2.7.4.9 | NZ_CP035385_1_122656_122036 or NZ_CP035385_1_1716031_1716666 | -
rxn01512_c0: ATP:dTDP phosphotransferase | ATP + dTDP <-> ADP + TTP | cytosol | 2.7.4.6 | NZ_CP035385_1_3458865_3458437 | -
rxn01517_c0: ATP:dUMP phosphotransferase | H+ + ATP + dUMP <-> ADP + dUDP | cytosol | 2.7.4.12, 2.7.4.13, 2.7.4.9 | NZ_CP035385_1_1716031_1716666 | -
rxn01678_c0: ATP:dUDP phosphotransferase | ATP + dUDP <-> ADP + dUTP | cytosol | 2.7.4.6 | NZ_CP035385_1_3458865_3458437 | -
rxn01673_c0: ATP:dCDP phosphotransferase | ATP + dCDP <-> ADP + dCTP | cytosol | 2.7.4.6 | NZ_CP035385_1_3458865_3458437 | -
rxn02517_c0: ATP:dIDP phosphotransferase | ATP + dIDP <-> ADP + dITP | cytosol | 2.7.4.6 | NZ_CP035385_1_3458865_3458437 | -
rxn06630_c0: ATP:deoxynucleoside-phosphate phosphotransferase | ATP + Deoxynucleoside phosphate <-> ADP + Deoxynucleoside diphosphate | cytosol | 2.7.4.25, 2.7.4.14, 2.7.4.13 | NZ_CP035385_1_1557378_1558049 | -